Alanine and aspartate metabolism in Streptococcus anginosus CCUG 39159
Subsystem of AGORA2 Streptococcus anginosus CCUG 39159, a genome-scale metabolic model of Streptococcus anginosus CCUG 39159, version 2.01. It holds 7 reactions and 7 genes.

- L-alanine + H2O + NAD+ -> H+ + NADH + Ammonium + Pyruvate in the cytosol. L-alanine dehydrogenase (EC 1.4.1.1), encoded by 1095729.3.1799.peg.
- L-alanine <-> D-alanine in the cytosol. Alanine Racemase (EC 5.1.1.1), encoded by 1095729.3.897.peg.
- 2 D-alanine + ATP -> ADP + D-Alanyl-D-alanine + H+ + phosphate in the cytosol. D-alanine--D-alanine ligase (EC 6.3.2.4), no gene assigned.
- N(omega)-(L-Arginino)succinate <-> L-arginine + Fumarate in the cytosol. Argininosuccinate Lyase (EC 4.3.2.1), encoded by 1095729.3.1563_25.peg.
- N-acetyl-L-aspartate(2-) + H2O -> Acetate + L-aspartate in the cytosol. N-Acetyl-L-Aspartate Amidohydrolase (EC 3.5.1.15), encoded by HMPREF1043_RS04490.
- 2-Oxoglutarate + L-aspartate <-> L-glutamate + Oxaloacetate in the cytosol. Aspartate Transaminase (EC 2.6.1.1), encoded by 1095729.3.1399.peg or 1095729.3.300.peg.
- L-asparagine + H2O -> L-aspartate + Ammonium in the cytosol. L-Asparagine Amidohydrolase / Cyanoamino Acid Metabolism / Nitrogen Metabolism Ec:3.5.1.1 Ec:3.5.1.38, encoded by 1095729.3.894_15.peg.

Genes: 1095729.3.1799.peg, 1095729.3.897.peg, 1095729.3.1563_25.peg, 1095729.3.1399.peg, 1095729.3.300.peg, HMPREF1043_RS04490, 1095729.3.894_15.peg